Model Exported from COBRA Toolbox (sybirg/S12_gem): (aminomethyl)phosphonate degradation
Organism: an organism or community that the file does not name
3 reactions and 3 genes.

reaction | equation | compartment | EC | gene rule | PMID
inorganic pyrophosphatase;inorganic diphosphatase;diphosphate phosphatase | diphosphate + H2O => H+ + 2 phosphate | unknownCompartment1 | - | RPPX_RS06515 | -
ribose 1,5-bisphosphate phosphokinase | ATP + alpha-D-ribose 1,5-bisphosphate => ADP + 5-phospho-alpha-D-ribose 1-diphosphate | unknownCompartment1 | - | RPPX_RS02220 | -
adenine phosphoribosyltransferase | adenine + 5-phospho-alpha-D-ribose 1-diphosphate => AMP + diphosphate | unknownCompartment1 | - | RPPX_RS01425 | -